# De Novo Triacylglycerol Biosynthesis TG(18:0/20:0/20:0) (SMP0086097, PW087116)

Organism: Caenorhabditis elegans
Category: Metabolic

## Description
A triglyceride (TG, triacylglycerol, TAG, or triacylglyceride) is an ester derived from glycerol and three fatty acids. Triglycerides are the main constituents of body fat in humans and other animals, as well as vegetable fat (Wikipedia). De novo biosynthesis of triglycerides is also known as the phosphatidic acid pathway. All membrane-localized enzymes are coloured dark green in the image. First, dihydroxyacetone phosphate (or glycerone phosphate) from glycolysis is used by the cytoplasmic enzyme glycerol-3-phosphate dehydrogenase [NAD(+)] to synthesize sn-glycerol 3-phosphate. Second, the mitochondrial outer membrane enzyme glycerol-3-phosphate acyltransferase esterifies an acyl-group to the sn-1 position of sn-glycerol 3-phosphate to form 1-acyl-sn-glycerol 3-phosphate (lysophosphatidic acid or LPA). The next three steps are localized to the endoplasmic reticulum membrane. The enzyme 1-acyl-sn-glycerol-3-phosphate acyltransferase converts LPA into phosphatidic acid (1,2-diacyl-sn-glycerol 3-phosphate) by esterifying an acyl-group to the sn-2 position of the glycerol backbone. Next, phosphatidate phosphatase catalyzes the conversion of phosphatidic acid into diacylglycerol. Last, the enzyme diacylglycerol O-acyltransferase synthesizes triacylglycerol from diacylglycerol and a fatty acyl-CoA.

## Reactions and transport
1. NADH + Dihydroxyacetone phosphate + Hydrogen Ion => NAD + Glycerol 3-phosphate; enzyme: Glycerol-3-phosphate dehydrogenase [NAD(+)], cytoplasmic (gpdh-2)
2. Stearoyl-CoA + Glycerol 3-phosphate => Coenzyme A + LPA(18:0/0:0); enzyme: Probable glycerol-3-phosphate acyltransferase, mitochondrial (acl-6)
3. Transport: LPA(18:0/0:0) [Mitochondrial Outer Membrane] => LPA(18:0/0:0) [Endoplasmic Reticulum Membrane]
4. Eicosanoyl-CoA + LPA(18:0/0:0) => Coenzyme A + PA(18:0/20:0); enzyme: Putative 1-acyl-sn-glycerol-3-phosphate acyltransferase acl-1 (acl-1)
5. PA(18:0/20:0) + Water => DG(18:0/20:0/0:0) + Phosphate; enzyme: LiPIN (Mammalian lipodystrophy associated) homolog (lpin-1)
6. Eicosanoyl-CoA + DG(18:0/20:0/0:0) => Coenzyme A + TG(18:0/20:0/20:0)[iso3]; enzyme: O-acyltransferase (mboa-2)

## Linked pathways
Glycolysis via Dihydroxyacetone phosphate

## Proteins
Probable glycerol-3-phosphate dehydrogenase 2 (gpdh-2, P34517); O-acyltransferase (mboa-2, Q9NCE1); LiPIN (Mammalian lipodystrophy associated) homolog (lpin-1, Q9XXT5); Putative 1-acyl-sn-glycerol-3-phosphate acyltransferase acl-1 (acl-1, Q93841); Probable glycerol-3-phosphate acyltransferase, mitochondrial (acl-6, Q22949)

## Metabolites
Coenzyme A; DG(18:0/20:0/0:0); Dihydroxyacetone phosphate; Eicosanoyl-CoA; Glycerol 3-phosphate; Hydrogen Ion; LPA(18:0/0:0); NAD; NADH; PA(18:0/20:0); Phosphate; Stearoyl-CoA; TG(18:0/20:0/20:0)[iso3]; Water